Arachidonic acid metabolism in Saccharomyces cerevisiae S288C
Subsystem of Model Exported from COBRA Toolbox (hongzhonglu/yeast_GEM_multi_omics_analysis), a genome-scale metabolic model of Saccharomyces cerevisiae S288C. It holds 6 reactions and 1 gene.

1. leukotriene A4 hydrolase (r_0703)
   H2O + leukotriene A4 <-> (5S,6S)-di-HETE  (cytoplasm)
   Genes: LAP2

2. leukotriene A4 hydrolase (r_0704)
   H2O + leukotriene A4 <-> (5S,6S)-di-HETE  (cytoplasm)
   Genes: LAP2

3. leukotriene A4 hydrolase (r_0705)
   H2O + leukotriene A4 <-> Delta(6)-trans,Delta(8)-cis-leukotriene B4  (cytoplasm)
   Genes: LAP2

4. leukotriene A4 hydrolase (r_0706)
   H2O + leukotriene A4 <-> Delta(6)-trans,Delta(8)-cis-leukotriene B4  (cytoplasm)
   Genes: LAP2

5. leukotriene A4 hydrolase (r_0707)
   H2O + leukotriene A4 <-> leukotriene B4  (cytoplasm)
   Genes: LAP2

6. leukotriene A4 hydrolase (r_0708)
   H2O + leukotriene A4 <-> leukotriene B4  (cytoplasm)
   Genes: LAP2